1383068.3 (emmamglass/PATHGENN): Pentose and glucuronate interconversions
Organism: Campylobacter jejuni subsp. jejuni 00-2544
3 reactions and 4 genes.
The model file names no subsystems; reactions are grouped by the subsystem or pathway that their identifiers have in BiGG, VMH, KEGG or MetaCyc, so a group may be only a fragment of its pathway.
Identifiers like cjej:N564_00469 are KEGG genes, often of other species, which seem to stand in for this genome's matching genes.

1. D-Altronate Hydro-Lyase (2-Dehydro-3-Deoxy-D-Gluconate-Forming), EC 4.2.1.7
   D-Altronate => 2-keto-3-deoxygluconate + H2O  (cytosol)
   Genes: cjej:N564_00469 or cjs:CJS3_0475

2. GALU, EC 2.7.7.9
   UTP + Glucose-1-phosphate <=> UDP-glucose + PPi  (cytosol)
   Genes: cje:Cj1536c

3. 2-Dehydro-3-Deoxy-D-Pentonate Glycolaldehyde-Lyase (Pyruvate-Forming), EC 4.1.2.28
   2-Dehydro-3-deoxy-D-xylonate <=> Pyruvate + Glycolaldehyde  (cytosol)
   Genes: pls:VT03_03445